AGORA2 Streptococcus mutans TCI 86: Reactions with no subsystem
Organism: Streptococcus mutans TCI 86
9 reactions and 13 genes.

reaction | equation | compartment | EC | gene rule | PMID
ATPS4: ATP synthase (four protons for one ATP) | ADP [cytosol] + 4 H+ [extracellular space] + phosphate [cytosol] -> ATP [cytosol] + H2O [cytosol] + 3 H+ [cytosol] | several | 3.6.3.14 | unknown genes and K5I_RS0106615 and unknown gene and K5I_RS0106630 and (K5I_RS0106610 or I6L88_RS02085 [WP_002262939.1]) and unknown gene and K5I_RS0106625 and K5I_RS0106620 | -
CYTBD: cytochrome oxidase bd (ubiquinol-8: 2 protons) | 2 H+ [cytosol] + 0.5 O2 [cytosol] + Ubiquinol-8 [cytosol] -> H2O [cytosol] + 2 H+ [extracellular space] + Ubiquinone-8 [cytosol] | several | 1.10.3.14 | K5I_RS0105155 and unknown genes and K5I_RS0105150 and unknown genes | -
FE2DH: Fe2 NAD oxidoreductase | 2 Fe2+ + H+ + NAD+ <-> 2 Fe3+ + NADH | cytosol | - | K5I_RS0102365 | -
bio1 | 0.0079397 10-Formyltetrahydrofolate + 0.0079397 2-Demethylmenaquinone 8 + 0.0079397 5-Methyltetrahydrofolate + 0.0079397 acyl carrier protein + 0.0018061 Peptidoglycan polymer (n subunits) + 0.0079397 Adenosylcobalamin + 0.0018061 Anteisoheptadecanoyllipoteichoic acid (n=24), linked, unsubstituted + 0.0018061 Anteisoheptadecanoyllipoteichoic acid (n=24), linked, N-acetyl-D-glucosamine + 0.0018061 Anteisoheptadecanoyllipoteichoic acid (n=24), linked, D-alanine substituted + 0.0018061 Anteisoheptadecanoyllipoteichoic acid (n=24), linked, glucose substituted + 0.26756 L-alanine + 0.0079397 S-Adenosyl-L-methionine + 0.1934 L-arginine + 0.14833 L-asparagine + 0.14833 L-aspartate + 41.2914 ATP + 0.0079397 calcium(2+) + 0.0079397 Chloride + 0.0085871 cardiolipin (tetraoctadecanoyl, n-C18:0) + 0.0085871 cardiolipin (14-methyl-hexadecanoyl, anteiso-C17) + 0.0085871 cardiolipin (15-methyl-hexadecanoyl, iso-C17) + 0.0079397 CoA + 0.0079397 Co2+ + 0.026124 CTP + 0.0079397 Cu2+ + 0.056954 L-cysteine + 0.016932 dATP + 0.0099445 dCTP + 0.0099445 dGTP + DNA replication + 0.016932 dTTP + 0.0079397 FAD + 0.0079397 Fe2+ + 0.0079397 Fe3+ + 0.261 L-glutamine + 0.261 L-glutamate + 0.40933 Glycine + 0.0018061 glycerol teichoic acid (n=45), linked, unsubstituted + 0.0018061 glycerol teichoic acid (n=45), linked, D-ala substituted + 0.0018061 glycerol teichoic acid (n=45), linked, glucose substituted + 0.0079397 Reduced glutathione + 0.042403 GTP + 41.257 H+ + 0.081948 L-histidine + 0.0018061 Isoheptadecanoyllipoteichoic acid (n=24), linked, unsubstituted + 0.0018061 Isoheptadecanoyllipoteichoic acid (n=24), linked, N-acetyl-D-glucosamine + 0.0018061 Isoheptadecanoyllipoteichoic acid (n=24), linked, D-alanine substituted + 0.0018061 Isoheptadecanoyllipoteichoic acid (n=24), linked, glucose substituted + 0.27043 L-isoleucine + 0.0079397 potassium + 0.34746 L-leucine + 0.3237 L-lysine + 0.1135 L-methionine + 0.0079397 magnesium + 0.0079397 Mn2+ + 0.0079397 Menaquinone 8 + 0.0079397 NAD+ + 0.0079397 NADP+ + 0.0085871 phosphatidylethanolamine (dioctadecanoyl, n-C18:0) + 0.0085871 Phosphatidylethanolamine (14-methyl-hexadecanoyl, anteiso-C17) + 0.0085871 Phosphatidylethanolamine (15-methyl-hexadecanoyl, iso-C17) + 0.0085871 Phosphatidylglycerol (dioctadecanoyl, n-C18:0) + 0.0085871 Phosphatidylglycerol (14-methyl-hexadecanoyl, anteiso-C17) + 0.0085871 Phosphatidylglycerol (15-methyl-hexadecanoyl, iso-C17) + 0.17619 L-phenylalanine + 0.0079397 Protoheme + 0.16103 L-proline + Protein biosynthesis + 0.0079397 Putrescine + 0.0079397 Pyridoxal 5-phosphate + 0.0079397 Ubiquinone-8 + 0.0079397 Riboflavin + RNA transcription + 0.21675 L-serine + 0.0079397 Siroheme + 0.0079397 sulfate + 0.0079397 Spermidine + 0.0018061 Stearoyllipoteichoic acid (n=24), linked, unsubstituted + 0.0018061 Stearoyllipoteichoic acid (n=24), linked, N-acetyl-D-glucosamine + 0.0018061 Stearoyllipoteichoic acid (n=24), linked, D-alanine substituted + 0.0018061 Stearoyllipoteichoic acid (n=24), linked, glucose substituted + 0.0018061 minor teichoic acid (acetylgalactosamine glucose phosphate, n=30) + 0.0079397 5,6,7,8-Tetrahydrofolate + 0.0079397 Thiamine diphosphate + 0.18684 L-threonine + 0.054496 L-tryptophan + 0.11104 L-tyrosine + 0.0018061 Undecaprenyl diphosphate + 0.028225 UTP + 0.30772 L-valine + 0.0079397 Zinc -> 0.0072242 Peptidoglycan polymer (n-1 subunits) + 41.257 ADP + 0.0079397 apoprotein + Produced biomass + 0.0079397 Cobinamide + 0.0079397 5,6-Dimethylbenzimidazole + 45.354 H2O + 41.2491 phosphate + 0.1849 Diphosphate | cytosol | - | - | -
FLVRx: flavin reductase (NAD) | H+ + NADH + Riboflavin -> NAD+ + Reduced riboflavin | cytosol | 1.5.1.36, 1.5.1.41 | K5I_RS0102505 | -
FRDOr: ferredoxin oxidoreductase | Reduced ferredoxin + NADP+ <-> Oxidized ferredoxin + H+ + NADPH | cytosol | 1.18.1.2 | WP_019313587.1 | -
NADH10: NADH dehydrogenase (menaquinone-8 & 0 protons) | H+ + Menaquinone 8 + NADH -> Menaquinol 8 + NAD+ | cytosol | 1.6.5.3 | WP_002269630.1 or WP_019319351.1 | -
NADH5: NADH dehydrogenase (ubiquinone-8 ) | H+ + NADH + Ubiquinone-8 -> NAD+ + Ubiquinol-8 | cytosol | 1.6.5.3 | WP_019319351.1 or WP_002269630.1 | -
NADH9: NADH dehydrogenase (demethylmenaquinone-8 & 0 protons) | 2-Demethylmenaquinone 8 + H+ + NADH -> 2-Demethylmenaquinol 8 + NAD+ | cytosol | 1.6.5.3 | WP_002269630.1 or WP_019319351.1 | -